A KEGG organism pathway
Organism: Pongo abelii (Sumatran orangutan) (Eukaryotes > Animals > Mammals > Primates)
Derived from the reference map by orthology, which does not show that the pathway is active here.

## Reaction sequence 1
1. UDP-N-acetyl-alpha-D-glucosamine => N-Acetyl-D-mannosamine. UDP-N-acetyl-alpha-D-glucosamine + H2O <=> N-Acetyl-D-mannosamine + UDP (R00414, EC 3.2.1.183). Catalysed by bifunctional UDP-N-acetylglucosamine 2-epimerase / N-acetylmannosamine kinase: GNE (100171416).
2. N-Acetyl-D-mannosamine => N-Acetyl-D-mannosamine 6-phosphate. ATP + N-Acetyl-D-mannosamine <=> ADP + N-Acetyl-D-mannosamine 6-phosphate (R02705, EC 2.7.1.60). Catalysed by bifunctional UDP-N-acetylglucosamine 2-epimerase / N-acetylmannosamine kinase: GNE.
3. N-Acetyl-D-mannosamine 6-phosphate => N-Acetylneuraminate 9-phosphate. N-Acetylneuraminate 9-phosphate + Orthophosphate <=> N-Acetyl-D-mannosamine 6-phosphate + Phosphoenolpyruvate + H2O (R04435, EC 2.5.1.56, 2.5.1.57). Catalysed by sialic acid synthase: NANS (100446862).
4. N-Acetylneuraminate 9-phosphate => N-Acetylneuraminate. N-Acetylneuraminate 9-phosphate + H2O <=> N-Acetylneuraminate + Orthophosphate (R01805, EC 3.1.3.29). Catalysed by N-acylneuraminate-9-phosphatase: NANP (100452305).
5. N-Acetylneuraminate <=> CMP-N-acetylneuraminate. CTP + N-Acetylneuraminate <=> Diphosphate + CMP-N-acetylneuraminate (R01117, EC 2.7.7.43). Catalysed by N-acylneuraminate/3-deoxy-D-glycero-D-galacto-nononate cytidylyltransferase: CMAS (100173476).
6. CMP-N-acetylneuraminate <=> CMP-N-glycoloylneuraminate. CMP-N-acetylneuraminate + 2 Ferrocytochrome b5 + Oxygen + 2 H+ <=> CMP-N-glycoloylneuraminate + 2 Ferricytochrome b5 + H2O (R01115, EC 1.14.18.2). Catalysed by CMP-N-acetylneuraminate monooxygenase: CMAH (100450703).

## Reaction sequence 2
1. D-Fructose 6-phosphate => D-Glucosamine 6-phosphate. L-Glutamine + D-Fructose 6-phosphate <=> L-Glutamate + D-Glucosamine 6-phosphate (R00768, EC 2.6.1.16). Catalysed by glutamine---fructose-6-phosphate transaminase (isomerizing): GFPT2 (100173251), GFPT1 (100433102).
2. D-Glucosamine 6-phosphate => N-Acetyl-D-glucosamine 6-phosphate. Acetyl-CoA + D-Glucosamine 6-phosphate <=> CoA + N-Acetyl-D-glucosamine 6-phosphate (R02058, EC 2.3.1.4). Catalysed by glucosamine-phosphate N-acetyltransferase: GNPNAT1 (100172622).
3. N-Acetyl-D-glucosamine 6-phosphate <=> N-Acetyl-alpha-D-glucosamine 1-phosphate (R08193, EC 5.4.2.3). Catalysed by phosphoacetylglucosamine mutase: PGM3 (100448179).
4. N-Acetyl-alpha-D-glucosamine 1-phosphate => UDP-N-acetyl-alpha-D-glucosamine. UTP + N-Acetyl-alpha-D-glucosamine 1-phosphate <=> Diphosphate + UDP-N-acetyl-alpha-D-glucosamine (R00416, EC 2.7.7.23). Catalysed by UDP-N-acetylglucosamine/UDP-N-acetylgalactosamine diphosphorylase: UAP1L1 (100435911), UAP1 (100450408).

## Reaction sequence 3
1. alpha-D-Glucose => alpha-D-Glucose 6-phosphate. ATP + alpha-D-Glucose <=> ADP + alpha-D-Glucose 6-phosphate (R01786, EC 2.7.1.1, 2.7.1.2). Catalysed by hexokinase: HK1 (100172246), HKDC1 (100433183), HK3 (100458288), HK2 (100460834); glucokinase: GCK (100459152).
2. alpha-D-Glucose 6-phosphate => D-Glucose 1-phosphate. D-Glucose 1-phosphate <=> alpha-D-Glucose 6-phosphate (R00959, EC 5.4.2.2). Catalysed by phosphoglucomutase: PGM1 (100438793); phosphoglucomutase / phosphopentomutase: PGM2 (100190836).
3. D-Glucose 1-phosphate => UDP-glucose. UTP + D-Glucose 1-phosphate <=> Diphosphate + UDP-glucose (R00289, EC 2.7.7.9). Catalysed by UTP--glucose-1-phosphate uridylyltransferase: UGP2 (100173462).

## Reaction sequence 4
1. D-Mannose => D-Mannose 6-phosphate. ATP + D-Mannose <=> ADP + D-Mannose 6-phosphate (R01326, EC 2.7.1.1). Catalysed by hexokinase: HK1, HKDC1, HK3, HK2.
2. D-Mannose 6-phosphate <=> D-Mannose 1-phosphate (R01818, EC 5.4.2.8). Catalysed by phosphomannomutase: PMM2 (100435945), PMM1 (100445818).
3. D-Mannose 1-phosphate => GDP-mannose. GTP + D-Mannose 1-phosphate <=> Diphosphate + GDP-mannose (R00885, EC 2.7.7.13). Catalysed by mannose-1-phosphate guanylyltransferase: GMPPB (100436355), GMPPA (100452804).

## Reaction sequence 5
1. alpha-D-Galactose => alpha-D-Galactose 1-phosphate. ATP + alpha-D-Galactose <=> ADP + alpha-D-Galactose 1-phosphate (R01092, EC 2.7.1.6). Catalysed by galactokinase: GALK1 (100453036).
2. alpha-D-Galactose 1-phosphate => UDP-alpha-D-galactose. UDP-glucose + alpha-D-Galactose 1-phosphate <=> D-Glucose 1-phosphate + UDP-alpha-D-galactose (R00955, EC 2.7.7.12). Catalysed by UDPglucose--hexose-1-phosphate uridylyltransferase: GALT (103891429).

## Reaction sequence 6
1. GDP-mannose => GDP-4-dehydro-6-deoxy-D-mannose. GDP-mannose <=> GDP-4-dehydro-6-deoxy-D-mannose + H2O (R00888, EC 4.2.1.47). Catalysed by GDPmannose 4,6-dehydratase: GMDS (100443256).
2. GDP-4-dehydro-6-deoxy-D-mannose => GDP-L-fucose. GDP-L-fucose + NADP+ <=> GDP-4-dehydro-6-deoxy-D-mannose + NADPH + H+ (R05692, EC 1.1.1.271). Catalysed by GDP-L-fucose synthase: GFUS (100172434).

## Reaction sequence 7
1. L-Fucose => L-Fucose 1-phosphate. ATP + L-Fucose <=> ADP + L-Fucose 1-phosphate (R03161, EC 2.7.1.52). Catalysed by fucokinase: FCSK (100454490).
2. L-Fucose 1-phosphate => GDP-L-fucose. GTP + L-Fucose 1-phosphate <=> Diphosphate + GDP-L-fucose (R01951, EC 2.7.7.30). Catalysed by fucose-1-phosphate guanylyltransferase: FPGT (100173506).

## Reaction sequence 8 (genes listed for only part of it)
1. UDP-glucose => UDP-glucuronate. UDP-glucose + H2O + 2 NAD+ <=> UDP-glucuronate + 2 NADH + 2 H+ (R00286, EC 1.1.1.22). Catalysed by UDPglucose 6-dehydrogenase: UGDH (100174620).
2. UDP-glucuronate => UDP-D-xylose. UDP-glucuronate <=> UDP-D-xylose + CO2 (R01384, EC 4.1.1.35). Catalysed by UDP-glucuronate decarboxylase: UXS1 (100173139).
3. UDP-D-xylose <=> UDP-L-arabinose. Reaction R01473. No gene is listed for this step.

## Further reactions
- dTDP-glucose => dTDP-4-oxo-6-deoxy-D-glucose. dTDP-glucose <=> dTDP-4-oxo-6-deoxy-D-glucose + H2O (R06513, EC 4.2.1.46). Catalysed by dTDP-glucose 4,6-dehydratase: TGDS (100439510).
- D-Fructose 6-phosphate <=> D-Mannose 6-phosphate. D-Mannose 6-phosphate <=> D-Fructose 6-phosphate (R00772, EC 5.3.1.8). Catalysed by mannose-6-phosphate isomerase: MPI (100461189).
- N-Acetyl-alpha-D-galactosamine 1-phosphate => UDP-N-acetyl-D-galactosamine. UTP + N-Acetyl-alpha-D-galactosamine 1-phosphate <=> Diphosphate + UDP-N-acetyl-D-galactosamine (R10183, EC 2.7.7.83). Catalysed by UDP-N-acetylglucosamine/UDP-N-acetylgalactosamine diphosphorylase: UAP1L1, UAP1.
- D-Mannose 6-phosphate => 3-Deoxy-D-glycero-D-galacto-non-2-ulopyranosonate 9-phosphate. Phosphoenolpyruvate + D-Mannose 6-phosphate + H2O <=> 3-Deoxy-D-glycero-D-galacto-non-2-ulopyranosonate 9-phosphate + Orthophosphate (R11439, EC 2.5.1.132). Catalysed by sialic acid synthase: NANS.
- 3-Deoxy-D-glycero-D-galacto-non-2-ulopyranosonate => CMP-3-deoxy-D-glycero-D-galacto-non-2-ulopyranosonate. CTP + 3-Deoxy-D-glycero-D-galacto-non-2-ulopyranosonate <=> Diphosphate + CMP-3-deoxy-D-glycero-D-galacto-non-2-ulopyranosonate (R11441, EC 2.7.7.92). Catalysed by N-acylneuraminate/3-deoxy-D-glycero-D-galacto-nononate cytidylyltransferase: CMAS.
- myo-Inositol => D-Glucuronate. myo-Inositol + Oxygen <=> D-Glucuronate + H2O (R01184, EC 1.13.99.1). Catalysed by inositol oxygenase: MIOX (100171604).
- N-Acetyl-D-glucosamine => N-Acetyl-D-glucosamine 6-phosphate. ATP + N-Acetyl-D-glucosamine <=> ADP + N-Acetyl-D-glucosamine 6-phosphate (R01201, EC 2.7.1.59). Catalysed by N-acetylglucosamine kinase: NAGK (100171690).
- UDP-glucose <=> UDP-alpha-D-galactose (R00291, EC 5.1.3.2). Catalysed by UDP-glucose 4-epimerase: GALE (100173107).
- alpha-D-Glucose 6-phosphate <=> D-Fructose 6-phosphate (R13199, EC 5.3.1.9). Catalysed by glucose-6-phosphate isomerase: GPI (100174006).
- D-Fructose => D-Fructose 6-phosphate. ATP + D-Fructose <=> ADP + D-Fructose 6-phosphate (R00760, EC 2.7.1.1). Catalysed by hexokinase: HK1, HKDC1, HK3, HK2.
- D-Glucosamine => D-Glucosamine 6-phosphate. ATP + D-Glucosamine <=> ADP + D-Glucosamine 6-phosphate (R01961, EC 2.7.1.1). Catalysed by hexokinase: HK1, HKDC1, HK3, HK2.
- N-Acetyl-D-galactosamine => N-Acetyl-alpha-D-galactosamine 1-phosphate. N-Acetyl-D-galactosamine + ATP <=> N-Acetyl-alpha-D-galactosamine 1-phosphate + ADP (R08967, EC 2.7.1.157). Catalysed by N-acetylgalactosamine kinase: GALK2 (100173519).

Name of this pathway: Biosynthesis of nucleotide sugars - Pongo abelii (Sumatran orangutan)
KEGG pathway pon01250
Class: Pathway map

## Modules complete in this genome
- UDP-Glc biosynthesis, Glc => UDP-Glc (M00549)
- UDP-Gal biosynthesis, Gal => UDP-Gal (M00554)
- UDP-GlcNAc biosynthesis, eukaryotes, Fru-6P => UDP-GlcNAc (M00892)
- CMP-Neu5Ac/Neu5Gc biosynthesis, animals, UDP-GlcNAc => CMP-Neu5Ac => CMP-Neu5Gc (M00955)
- GDP-L-Fuc biosynthesis, GDP-Man => GDP-L-Fuc (M01016)
- UDP-GlcNAc biosynthesis, GlcNAc => UDP-GlcNAc (M01003)
- GDP-Man biosynthesis, Man => GDP-Man (M01015)
- GDP-L-Fuc biosynthesis, L-Fuc => GDP-L-Fuc (M01001)
- GDP-Man biosynthesis, Fru-6P => GDP-Man (M01000)
